Transport, Inner Membrane in an organism or community that the file does not name (part 1 of 2)
Subsystem of SRR9206254.asm1 (Gibbons-Lab/2021_microbiome_course_data), a genome-scale metabolic model of an organism or community that the file does not name. It holds 273 reactions and 191 genes.
The model file names no subsystems; reactions are grouped by the subsystem or pathway that their identifiers have in BiGG, VMH, KEGG or MetaCyc, so a group may be only a fragment of its pathway.

- 1,2-Diacyl-sn-glycerol (didodecanoyl, n-C12:0) [periplasm] → 1,2-Diacyl-sn-glycerol (didodecanoyl, n-C12:0) [cytosol]. 1,2 diacylglycerol transport via flipping (periplasm to cytoplasm, n-C12:0), no gene assigned.
- 1,2-Diacyl-sn-glycerol (ditetradecanoyl, n-C14:0) [periplasm] → 1,2-Diacyl-sn-glycerol (ditetradecanoyl, n-C14:0) [cytosol]. 1,2 diacylglycerol transport via flipping (periplasm to cytoplasm, n-C14:0), no gene assigned.
- 1,2-Diacyl-sn-glycerol (ditetradec-7-enoyl, n-C14:1) [periplasm] → 1,2-Diacyl-sn-glycerol (ditetradec-7-enoyl, n-C14:1) [cytosol]. 1,2 diacylglycerol transport via flipping (periplasm to cytoplasm, n-C14:1), no gene assigned.
- 1,2-Diacyl-sn-glycerol (dihexadecanoyl, n-C16:0) [periplasm] → 1,2-Diacyl-sn-glycerol (dihexadecanoyl, n-C16:0) [cytosol]. 1,2 diacylglycerol transport via flipping (periplasm to cytoplasm, n-C16:0), no gene assigned.
- 1,2-Diacyl-sn-glycerol (dihexadec-9-enoyl, n-C16:1) [periplasm] → 1,2-Diacyl-sn-glycerol (dihexadec-9-enoyl, n-C16:1) [cytosol]. 1,2 diacylglycerol transport via flipping (periplasm to cytoplasm, n-C16:1), no gene assigned.
- 1,2-Diacyl-sn-glycerol (dioctadecanoyl, n-C18:0) [periplasm] → 1,2-Diacyl-sn-glycerol (dioctadecanoyl, n-C18:0) [cytosol]. 1,2 diacylglycerol transport via flipping (periplasm to cytoplasm, n-C18:0), no gene assigned.
- 1,2-Diacyl-sn-glycerol (dioctadec-11-enoyl, n-C18:1) [periplasm] → 1,2-Diacyl-sn-glycerol (dioctadec-11-enoyl, n-C18:1) [cytosol]. 1,2 diacylglycerol transport via flipping (periplasm to cytoplasm, n-C18:1), no gene assigned.
- (R)-Propane-1,2-diol [periplasm] ⇌ (R)-Propane-1,2-diol [cytosol]. (R)-Propane-1,2-diol facilitated transport (periplasm), encoded by k141_908_45.
- (S)-Propane-1,2-diol [periplasm] ⇌ (S)-Propane-1,2-diol [cytosol]. (S)-Propane-1,2-diol facilitated transport (periplasm), encoded by k141_908_45.
- 2,5-diketo-D-gluconate [periplasm] + H+ [periplasm] → 2,5-diketo-D-gluconate [cytosol] + H+ [cytosol]. 2 5 diketo D gluconate transport via proton symport  reversible  periplasm, no gene assigned.
- 2-tetradec-7-enoyl-sn-glycerol 3-phosphate [periplasm] → 2-tetradec-7-enoyl-sn-glycerol 3-phosphate [cytosol]. 2-Acyl-sn-glycero-3-phosphatidate (n-C14:1) transporter via facilitated diffusion (periplasm), no gene assigned.
- 2-hexadec-9-enoyl-sn-glycerol 3-phosphate [periplasm] → 2-hexadec-9-enoyl-sn-glycerol 3-phosphate [cytosol]. 2-Acyl-sn-glycero-3-phosphatidate (n-C16:1) transporter via facilitated diffusion (periplasm), no gene assigned.
- 2-Acyl-sn-glycero-3-phosphoethanolamine (n-C12:0) [periplasm] → 2-Acyl-sn-glycero-3-phosphoethanolamine (n-C12:0) [cytosol]. 2-Acyl-sn-glycero-3-phosphoethanolamine (n-C12:0) transporter via facilitated diffusion (periplasm), no gene assigned.
- 2-Acyl-sn-glycero-3-phosphoethanolamine (n-C14:0) [periplasm] → 2-Acyl-sn-glycero-3-phosphoethanolamine (n-C14:0) [cytosol]. 2-Acyl-sn-glycero-3-phosphoethanolamine (n-C14:0) transporter via facilitated diffusion (periplasm), no gene assigned.
- 2-Acyl-sn-glycero-3-phosphoethanolamine (n-C14:1) [periplasm] → 2-Acyl-sn-glycero-3-phosphoethanolamine (n-C14:1) [cytosol]. 2-Acyl-sn-glycero-3-phosphoethanolamine (n-C14:1) transporter via facilitated diffusion (periplasm), no gene assigned.
- 2-Acyl-sn-glycero-3-phosphoethanolamine (n-C16:0) [periplasm] → 2-Acyl-sn-glycero-3-phosphoethanolamine (n-C16:0) [cytosol]. 2-Acyl-sn-glycero-3-phosphoethanolamine (n-C16:0) transporter via facilitated diffusion (periplasm), no gene assigned.
- 2-Acyl-sn-glycero-3-phosphoethanolamine (n-C16:1) [periplasm] → 2-Acyl-sn-glycero-3-phosphoethanolamine (n-C16:1) [cytosol]. 2-Acyl-sn-glycero-3-phosphoethanolamine (n-C16:1) transporter via facilitated diffusion (periplasm), no gene assigned.
- 2-Acyl-sn-glycero-3-phosphoethanolamine (n-C18:0) [periplasm] → 2-Acyl-sn-glycero-3-phosphoethanolamine (n-C18:0) [cytosol]. 2-Acyl-sn-glycero-3-phosphoethanolamine (n-C18:0) transporter via facilitated diffusion (periplasm), no gene assigned.
- 2-Acyl-sn-glycero-3-phosphoethanolamine (n-C18:1) [periplasm] → 2-Acyl-sn-glycero-3-phosphoethanolamine (n-C18:1) [cytosol]. 2-Acyl-sn-glycero-3-phosphoethanolamine (n-C18:1) transporter via facilitated diffusion (periplasm), no gene assigned.
- 2-Acyl-sn-glycero-3-phosphoglycerol (n-C12:0) [periplasm] → 2-Acyl-sn-glycero-3-phosphoglycerol (n-C12:0) [cytosol]. 2-Acyl-sn-glycero-3-phosphoglycerol (n-C12:0) transporter via facilitated diffusion (periplasm), no gene assigned.
- 2-Acyl-sn-glycero-3-phosphoglycerol (n-C14:1) [periplasm] → 2-Acyl-sn-glycero-3-phosphoglycerol (n-C14:1) [cytosol]. 2-Acyl-sn-glycero-3-phosphoglycerol (n-C14:1) transporter via facilitated diffusion (periplasm), no gene assigned.
- 2-Acyl-sn-glycero-3-phosphoglycerol (n-C16:1) [periplasm] → 2-Acyl-sn-glycero-3-phosphoglycerol (n-C16:1) [cytosol]. 2-Acyl-sn-glycero-3-phosphoglycerol (n-C16:1) transporter via facilitated diffusion (periplasm), no gene assigned.
- 2-Dehydro-D-gluconate [periplasm] + H+ [periplasm] → 2-Dehydro-D-gluconate [cytosol] + H+ [cytosol]. 2 ketogluconate transporter, no gene assigned.
- 3,4-Dihydroxybenzoate [periplasm] + H+ [periplasm] → 3,4-Dihydroxybenzoate [cytosol] + H+ [cytosol]. 3,4DHBZ1t LPAREN pp RPAREN, encoded by k141_434_5.
- 4 Oxopentanoate [periplasm] + Sodium [periplasm] → 4 Oxopentanoate [cytosol] + Sodium [cytosol]. 4 Oxopentanoate transport via Na symport, no gene assigned.
- Acetaldehyde [periplasm] ⇌ Acetaldehyde [cytosol]. Acetaldehyde reversible transport (periplasm), spontaneous (no gene).
- N-Acetyl-D-glucosamine [periplasm] + Phosphoenolpyruvate [cytosol] → N-Acetyl-D-glucosamine 6-phosphate [cytosol] + Pyruvate [cytosol]. N-Acetyl-D-glucosamine transport via PEP:Pyr PTS  (periplasm), encoded by (k141_575_2 and k141_955_3) or (k141_233_8 and k141_955_2 and k141_955_3) or (k141_700_2 and k141_766_1 and k141_955_3) or (k141_700_2 and k141_766_1 and k141_955_2 and k141_955_3).
- N-Acetyl-D-mannosamine [periplasm] + Phosphoenolpyruvate [cytosol] → N-Acetyl-D-mannosamine 6-phosphate [cytosol] + Pyruvate [cytosol]. N-acetyl-D-mannosamine transport via PTS  (periplasm), encoded by (k141_902_6 and k141_902_7 and k141_902_8 and k141_955_3) or (k141_902_6 and k141_902_7 and k141_902_8 and k141_955_2 and k141_955_3).
- N-Acetylmuramate [periplasm] + Phosphoenolpyruvate [cytosol] → N-acetylmuramate 6-phosphate [cytosol] + Pyruvate [cytosol]. N-acetylmuramate transport via PEP:Pyr PTS (periplasm), encoded by (k141_766_1 and k141_955_2 and k141_955_3) or (k141_735_1 and k141_766_1 and k141_955_2 and k141_955_3).
- Adenine [periplasm] + H+ [periplasm] → Adenine [cytosol] + H+ [cytosol]. Adenine transport via proton symport (reversible) (periplasm), encoded by k141_415_10 or k141_675_16.
- Adenosine [periplasm] + H+ [periplasm] → Adenosine [cytosol] + H+ [cytosol]. Adenosine transport in via proton symport (periplasm), encoded by k141_126_2 or k141_567_18.
- 2-Aminoethylphosphonate [periplasm] + ATP [cytosol] + H2O [cytosol] → 2-Aminoethylphosphonate [cytosol] + ADP [cytosol] + H+ [cytosol] + Phosphate [cytosol]. AEP transport via ABC system periplasm, encoded by k141_125_9 or k141_42_6.
- D-Alanyl-D-alanine [periplasm] + ATP [cytosol] + H2O [cytosol] → ADP [cytosol] + D-Alanyl-D-alanine [cytosol] + H+ [cytosol] + Phosphate [cytosol]. D-alanyl-D-alanine (DalaDala) transport via ABC system (periplasm), encoded by k141_729_1 or (k141_116_8 and k141_234_10 and k141_491_3) or (k141_234_10 and k141_234_11 and k141_283_18) or (k141_116_11 and k141_234_10 and k141_283_17 and k141_283_18) or (k141_116_11 and k141_283_16 and k141_283_17 and k141_283_18) or (k141_116_8 and k141_234_10 and k141_283_18 and k141_491_3).
- L-Alanine [periplasm] + ATP [cytosol] + H2O [cytosol] → ADP [cytosol] + L-Alanine [cytosol] + H+ [cytosol] + Phosphate [cytosol]. L-alanine transport via ABC system (periplasm), encoded by (k141_306_5 and k141_346_9) or (k141_44_13 and k141_723_2) or (k141_44_13 and k141_657_59 and k141_723_2).
- L-Alanine [periplasm] + H+ [periplasm] → L-Alanine [cytosol] + H+ [cytosol]. L-alanine transport in via proton symport (periplasm), encoded by k141_125_8 or k141_275_11 or k141_779_15.
- L-Alanine [periplasm] + Sodium [periplasm] → L-Alanine [cytosol] + Sodium [cytosol]. L-alanine transport in via sodium symport (periplasm), encoded by k141_675_13.
- D-Allose [periplasm] + ATP [cytosol] + H2O [cytosol] → ADP [cytosol] + D-Allose [cytosol] + H+ [cytosol] + Phosphate [cytosol]. D-allose transport via ABC system (periplasm), encoded by k141_723_2 and k141_897_7.
- Ampicillin [periplasm] → Ampicillin [cytosol]. Ampicilin transport  periplasm, no gene assigned.
- Arbutin [periplasm] + Phosphoenolpyruvate [cytosol] → Arbutin 6-phosphate [cytosol] + Pyruvate [cytosol]. Arbutin transport via PEP:Pyr PTS (periplasm), encoded by (k141_193_13 and k141_955_2 and k141_955_3) or (k141_552_2 and k141_955_2 and k141_955_3).
- L-Arginine [periplasm] + ATP [cytosol] + H2O [cytosol] → ADP [cytosol] + L-Arginine [cytosol] + H+ [cytosol] + Phosphate [cytosol]. L-arginine transport via ABC system (periplasm) (EC 3.6.3.21), encoded by k141_169_2 or k141_275_9 or (k141_132_1 and k141_132_2) or (k141_275_10 and k141_400_3) or (k141_132_2 and k141_169_4 and k141_560_2) or (k141_169_2 and k141_275_9 and k141_355_1) or (k141_169_2 and k141_355_1 and k141_400_2) or (k141_169_2 and k141_400_2 and k141_714_52).
- L-Arginine [periplasm] + Ornithine [cytosol] ⇌ L-Arginine [cytosol] + Ornithine [periplasm]. Arginine/ornithine antiporter (periplasm), encoded by k141_334_13 or k141_577_3.
- ATP [cytosol] + H2O [cytosol] + Ornithine [periplasm] → ADP [cytosol] + H+ [cytosol] + Ornithine [cytosol] + Phosphate [cytosol]. Ornithine transport via ABC system (periplasm) (EC 3.6.3.21), encoded by k141_275_9 or (k141_275_10 and k141_400_3) or (k141_169_2 and k141_169_4 and k141_275_10 and k141_275_9).
- L-Arginine [periplasm] + H+ [periplasm] → L-Arginine [cytosol] + H+ [cytosol]. L lysine transport in via proton symport  periplasm, encoded by k141_881_1.
- Arsenate [periplasm] + H+ [periplasm] → Arsenate [cytosol] + H+ [cytosol]. Arsenate reversible transport via symport (periplasm), encoded by k141_437_43.
- L-Aspartate [periplasm] + ATP [cytosol] + H2O [cytosol] → ADP [cytosol] + L-Aspartate [cytosol] + H+ [cytosol] + Phosphate [cytosol]. L-aspartate transport via ABC system (periplasm) (EC 3.6.3.21), encoded by k141_560_4 or (k141_132_2 and k141_560_4) or (k141_132_2 and k141_169_4 and k141_560_2) or (k141_275_10 and k141_560_2 and k141_560_4).
- L-Aspartate [periplasm] ⇌ L-Aspartate [cytosol]. L-aspartate uptake via facillitated diffusion, encoded by k141_483_134.
- L-Aspartate [periplasm] + Succinate [cytosol] ⇌ L-Aspartate [cytosol] + Succinate [periplasm]. Succinate:aspartate antiporter (periplasm), encoded by k141_782_17.
- Succinate [periplasm] ⇌ Succinate [cytosol]. Succinate transport via diffusion in (periplasm), encoded by k141_483_134.
- Fumarate [periplasm] + Succinate [cytosol] ⇌ Fumarate [cytosol] + Succinate [periplasm]. Succinate:fumarate antiporter (periplasm), encoded by k141_782_17.
- Fumarate [periplasm] ⇌ Fumarate [cytosol]. Fumarate transport via diffusion in (periplasm), encoded by k141_483_134.
- 2 H+ [periplasm] + Succinate [periplasm] → 2 H+ [cytosol] + Succinate [cytosol]. Succinate transport via proton symport (2 H) (periplasm), encoded by k141_937_1.
- L-Malate [periplasm] + Succinate [cytosol] ⇌ L-Malate [cytosol] + Succinate [periplasm]. Succinate:malate antiporter (periplasm), encoded by k141_782_17.
- 3 H+ [periplasm] + Succinate [periplasm] → 3 H+ [cytosol] + Succinate [cytosol]. Succintate transport via proton symport (3 H) (periplasm), encoded by k141_782_17.
- Succinate [cytosol] + D-tartrate [periplasm] ⇌ Succinate [periplasm] + D-tartrate [cytosol]. Succinate:D-tartrate antiporter (periplasm), encoded by k141_782_17.
- D-tartrate [periplasm] ⇌ D-tartrate [cytosol]. D Tartrate facilitated transport periplasm, encoded by k141_750_98.
- L-Aspartate [periplasm] + 3 H+ [periplasm] → L-Aspartate [cytosol] + 3 H+ [cytosol]. L-asparate transport via proton symport (3 H) (periplasm), encoded by k141_782_17.
- L-Aspartate [periplasm] + H+ [periplasm] → L-Aspartate [cytosol] + H+ [cytosol]. L-aspartate transport in via proton symport (periplasm), encoded by k141_627_70.
- Beta-Alanine [periplasm] + H+ [periplasm] → Beta-Alanine [cytosol] + H+ [cytosol]. Beta-alanine transport in via proton symport (periplasm), encoded by k141_103_20 or k141_125_8 or k141_275_11.
- ATP [cytosol] + H2O [cytosol] + Bicarbonate [periplasm] → ADP [cytosol] + H+ [cytosol] + Bicarbonate [cytosol] + Phosphate [cytosol]. Bicarbonate transport via ABC system (periplasm), encoded by k141_603_18 and k141_770_2.
- (R)-3-Hydroxybutanoate [periplasm] + H+ [periplasm] → (R)-3-Hydroxybutanoate [cytosol] + H+ [cytosol]. Transport of (r)-3-hydroxybutanoate [extraorganism-cytosol](passive), no gene assigned.
- ATP [cytosol] + Calcium [periplasm] + H2O [cytosol] → ADP [cytosol] + Calcium [cytosol] + H+ [cytosol] + Phosphate [cytosol]. Calcium transport via ABC system (periplasm) (EC 3.6.3.8), encoded by k141_113_3 or k141_565_9.
- Cellobiose [extracellular space] + Phosphoenolpyruvate [cytosol] → 6-Phospho-beta-D-glucosyl-(1,4)-D-glucose [cytosol] + Pyruvate [cytosol]. Cellobiose transport via PEPPyr PTS, encoded by (k141_484_9 and k141_955_2) or (k141_955_2 and k141_955_3) or (k141_193_13 and k141_955_2 and k141_955_3) or (k141_377_3 and k141_955_2 and k141_955_3) or (k141_198_2 and k141_588_4 and k141_955_2 and k141_955_3) or (k141_198_2 and k141_311_2 and k141_484_10 and k141_955_2 and k141_955_3) or (k141_198_2 and k141_311_2 and k141_611_4 and k141_955_2 and k141_955_3) or (k141_198_3 and k141_484_9 and k141_686_4 and k141_955_2 and k141_955_3).
- ATP [cytosol] + Cys Gly [periplasm] + H2O [cytosol] → ADP [cytosol] + Cys Gly [cytosol] + H+ [cytosol] + Phosphate [cytosol]. L-Cysteinylglycine (Cys-Gly) transport via ABC system (periplasm), encoded by (k141_116_8 and k141_234_10 and k141_491_3) or (k141_234_10 and k141_234_11 and k141_283_18) or (k141_116_11 and k141_234_10 and k141_283_17 and k141_283_18) or (k141_116_11 and k141_283_16 and k141_283_17 and k141_283_18) or (k141_116_8 and k141_234_10 and k141_283_18 and k141_491_3).
- ATP [cytosol] + Choline [periplasm] + H2O [cytosol] → ADP [cytosol] + Choline [cytosol] + H+ [cytosol] + Phosphate [cytosol]. Choline transport via ABC system (periplasm), encoded by (k141_226_3 and k141_500_5) or (k141_226_3 and k141_512_1) or (k141_500_5 and k141_742_1) or (k141_784_83 and k141_784_84).
- N,N'-diacetylchitobiose [periplasm] + Phosphoenolpyruvate [cytosol] → Diacetylchitobiose-6-phosphate [cytosol] + Pyruvate [cytosol]. Chitobiose transport via PEP:Pyr PTS (periplasm), encoded by k141_955_2 or (k141_198_3 and k141_484_9 and k141_686_4 and k141_955_2 and k141_955_3).
- Citrate [periplasm] + 2 Sodium [periplasm] → Citrate [cytosol] + 2 Sodium [cytosol]. Citrate transport via sodium symport periplasm, encoded by k141_622_1.
- Chloramphenicol [periplasm] → Chloramphenicol [cytosol]. Chloramphenicol transport via diffusion  periplasm to cytosol, no gene assigned.
- CO2 [periplasm] ⇌ CO2 [cytosol]. CO2 transporter via diffusion (periplasm), spontaneous (no gene).
- ATP [cytosol] + L-Carnitine [periplasm] + H2O [cytosol] → ADP [cytosol] + L-Carnitine [cytosol] + H+ [cytosol] + Phosphate [cytosol]. L-carnitine transport via ABC system (periplasm), encoded by (k141_226_3 and k141_500_5) or (k141_351_4 and k141_784_84) or (k141_500_5 and k141_742_1) or (k141_784_83 and k141_784_84).
- ATP [cytosol] + Copper [periplasm] + H2O [cytosol] → ADP [cytosol] + Copper [cytosol] + H+ [cytosol] + Phosphate [cytosol]. Copper transport via ABC system (periplasm) (EC 3.6.3.4), encoded by k141_168_5 or (k141_483_67 and k141_609_5).
- Cytidine [periplasm] + H+ [periplasm] → Cytidine [cytosol] + H+ [cytosol]. Cytidine transport in via proton symport (periplasm), encoded by k141_126_2 or k141_567_18.
- Carbon monoxide [periplasm] ⇌ Carbon monoxide [cytosol]. Co transport via diffusion (periplasm to cytosol), spontaneous (no gene).
- Deoxyadenosine [periplasm] + H+ [periplasm] → Deoxyadenosine [cytosol] + H+ [cytosol]. Deoxyadenosine transport in via proton symport (periplasm), encoded by k141_126_2 or k141_567_18.
- D-Alanine [periplasm] + ATP [cytosol] + H2O [cytosol] → ADP [cytosol] + D-Alanine [cytosol] + H+ [cytosol] + Phosphate [cytosol]. D-alanine transport via ABC peptide transporter, encoded by k141_723_2.
- D-Alanine [periplasm] + H+ [periplasm] → D-Alanine [cytosol] + H+ [cytosol]. D-alanine transport in via proton symport (periplasm), encoded by k141_125_8 or k141_275_11.
- Deoxycytidine [periplasm] + H+ [periplasm] → Deoxycytidine [cytosol] + H+ [cytosol]. Deoxycytidine transport in via proton symport (periplasm), encoded by k141_126_2 or k141_567_18.
- Deoxyguanosine [periplasm] + H+ [periplasm] → Deoxyguanosine [cytosol] + H+ [cytosol]. Deoxyguanosine transport in via proton symport (periplasm), encoded by k141_567_18.
- Deoxyinosine [periplasm] + H+ [periplasm] → Deoxyinosine [cytosol] + H+ [cytosol]. Deoxyinosine transport in via proton symport (periplasm), encoded by k141_567_18.
- H+ [periplasm] + D-Serine [periplasm] → H+ [cytosol] + D-Serine [cytosol]. D-serine transport in via proton symport (periplasm), encoded by k141_125_8 or k141_275_11.
- Deoxyuridine [periplasm] + H+ [periplasm] → Deoxyuridine [cytosol] + H+ [cytosol]. Deoxyuridine transport in via proton symport (periplasm), encoded by k141_126_2 or k141_567_18.
- 1-deoxy-D-xylulose [periplasm] + H+ [periplasm] → 1-deoxy-D-xylulose [cytosol] + H+ [cytosol]. 1-deoxy-d-xyluose transport, no gene assigned.
- H+ [periplasm] + D-Lactate [periplasm] → H+ [cytosol] + D-Lactate [cytosol]. D-lactate transport via proton symport (periplasm), encoded by k141_714_31.
- Ethanolamine [periplasm] + H+ [periplasm] → Ethanolamine [cytosol] + H+ [cytosol]. Ethanolamine transport in via proton symport, encoded by k141_216_8.
- Ethanol [periplasm] ⇌ Ethanol [cytosol]. Ethanol reversible transport via diffusion (periplasm), spontaneous (no gene).
- ATP [cytosol] + Butyrate (n-C4:0) [periplasm] + CoA [cytosol] + H+ [periplasm] → AMP [cytosol] + Butanoyl-CoA [cytosol] + H+ [cytosol] + Diphosphate [cytosol]. Fatty-acid--CoA ligase (butanoate transport via vectoral Co-A coupling), encoded by k141_973_32.
- 3-Methylbutanoic acid [periplasm] + ATP [cytosol] + CoA [cytosol] + H+ [periplasm] → AMP [cytosol] + H+ [cytosol] + Isovaleryl-CoA [cytosol] + Diphosphate [cytosol]. Fatty-acid--CoA ligase (isovalerate transport via vectoral Co-A coupling), encoded by k141_973_32.
- ATP [cytosol] + CoA [cytosol] + H+ [periplasm] + Pentanoate [periplasm] → AMP [cytosol] + H+ [cytosol] + Diphosphate [cytosol] + Pentanoyl-CoA [cytosol]. Fatty-acid--CoA ligase (pentanoate / valerate transport via vectoral Co-A coupling), encoded by k141_470_44 or k141_533_20 or k141_973_32.
- Formaldehyde [periplasm] ⇌ Formaldehyde [cytosol]. Formaldehyde transport via diffusion (periplasm), spontaneous (no gene).
- Iron (Fe3+) [periplasm] + GTP [cytosol] + H2O [cytosol] → Iron (Fe3+) [cytosol] + GDP [cytosol] + H+ [cytosol] + Phosphate [cytosol]. Iron (III) transport via ABC system (GTP) (periplasm), encoded by k141_905_38.
- ATP [cytosol] + Enterochelin [cytosol] + H2O [cytosol] → ADP [cytosol] + Enterochelin [periplasm] + H+ [cytosol] + Phosphate [cytosol]. Enterochelin transport2 via ABC system periplasm, encoded by k141_143_4 or k141_696_2.
- D-Fructose [periplasm] + Phosphoenolpyruvate [cytosol] → D-Fructose 6-phosphate [cytosol] + Pyruvate [cytosol]. Fructose transport via PEP:Pyr PTS (f6p generating) (periplasm), encoded by (k141_902_6 and k141_902_7 and k141_902_8 and k141_955_3) or (k141_902_6 and k141_902_7 and k141_902_8 and k141_955_2 and k141_955_3).
- D-Fructose [periplasm] + Phosphoenolpyruvate [cytosol] → D-Fructose 1-phosphate [cytosol] + Pyruvate [cytosol]. D-fructose transport via PEP:Pyr PTS (periplasm), encoded by (k141_259_11 and k141_955_2) or (k141_22_6 and k141_259_11 and k141_955_3) or (k141_22_6 and k141_259_11 and k141_955_2 and k141_955_3).
- L-Fucose [periplasm] + H+ [periplasm] → L-Fucose [cytosol] + H+ [cytosol]. L-fucose transport via proton symport (periplasm), encoded by k141_987_64.
- Fumarate [periplasm] + 3 H+ [periplasm] → Fumarate [cytosol] + 3 H+ [cytosol]. Fumarate transport via proton symport (3 H) (periplasm), encoded by k141_782_17.
- ATP [cytosol] + Sn-Glycero-3-phosphocholine [periplasm] + H2O [cytosol] → ADP [cytosol] + Sn-Glycero-3-phosphocholine [cytosol] + H+ [cytosol] + Phosphate [cytosol]. Sn-glycerol-3-phosphocholine transport via ABC system (periplasm), encoded by (k141_283_4 and k141_946_4) or (k141_242_2 and k141_283_4 and k141_946_4).
- ATP [cytosol] + Sn-Glycero-3-phosphoethanolamine [periplasm] + H2O [cytosol] → ADP [cytosol] + Sn-Glycero-3-phosphoethanolamine [cytosol] + H+ [cytosol] + Phosphate [cytosol]. Sn-glycerol-3-phosphoethanolamine transport via ABC system (periplasm), encoded by (k141_283_4 and k141_946_4) or (k141_242_2 and k141_283_4 and k141_946_4).
- ATP [cytosol] + Glycerophosphoglycerol [periplasm] + H2O [cytosol] → ADP [cytosol] + Glycerophosphoglycerol [cytosol] + H+ [cytosol] + Phosphate [cytosol]. Sn-glycerol-3-phosphoglycerol transport via ABC system (periplasm), encoded by (k141_283_4 and k141_946_4) or (k141_242_2 and k141_283_4 and k141_946_4).
- ATP [cytosol] + Sn-Glycero-3-phospho-1-inositol [periplasm] + H2O [cytosol] → ADP [cytosol] + Sn-Glycero-3-phospho-1-inositol [cytosol] + H+ [cytosol] + Phosphate [cytosol]. Sn-glycerol-3-phosphoethanolamine transport via ABC system (periplasm), encoded by (k141_283_4 and k141_946_4) or (k141_242_2 and k141_283_4 and k141_946_4).
- ATP [cytosol] + Glycerophosphoserine [periplasm] + H2O [cytosol] → ADP [cytosol] + Glycerophosphoserine [cytosol] + H+ [cytosol] + Phosphate [cytosol]. Sn-glycerol-3-phosphoserine transport via ABC system (periplasm), encoded by (k141_283_4 and k141_946_4) or (k141_242_2 and k141_283_4 and k141_946_4).
- D-Galactarate [periplasm] + H+ [periplasm] → D-Galactarate [cytosol] + H+ [cytosol]. D-galactarte transport via proton symport, reversible (periplasm), encoded by k141_908_34.
- ATP [cytosol] + D-Galactose [periplasm] + H2O [cytosol] → ADP [cytosol] + D-Galactose [cytosol] + H+ [cytosol] + Phosphate [cytosol]. D-galactose transport via ABC system (periplasm) (EC 3.6.3.17), encoded by k141_657_59 or k141_729_1 or k141_897_7.
- D-Galactose [periplasm] + H+ [periplasm] → D-Galactose [cytosol] + H+ [cytosol]. D-galactose transport in via proton symport (periplasm), encoded by k141_490_96 or k141_855_1.
- D-Glucosamine [periplasm] + Phosphoenolpyruvate [cytosol] → D-Glucosamine 6-phosphate [cytosol] + Pyruvate [cytosol]. D-glucosamine transport via PEP:Pyr PTS (periplasm), encoded by (k141_902_6 and k141_902_7 and k141_902_8 and k141_955_3) or (k141_902_6 and k141_902_7 and k141_902_8 and k141_955_2 and k141_955_3).
- D-Glucuronate [periplasm] + H+ [periplasm] → D-Glucuronate [cytosol] + H+ [cytosol]. D-glucuronate transport via proton symport, reversible (periplasm), encoded by k141_471_53 or (k141_561_3 and k141_906_2).
- ATP [cytosol] + D-Glucose [periplasm] + H2O [cytosol] → ADP [cytosol] + D-Glucose [cytosol] + H+ [cytosol] + Phosphate [cytosol]. D-glucose transport via ABC system (periplasm) (EC 3.6.3.17), encoded by k141_897_7 or (k141_283_4 and k141_946_5).
- D-Glucose [periplasm] + Phosphoenolpyruvate [cytosol] → D-Glucose 6-phosphate [cytosol] + Pyruvate [cytosol]. D-glucose transport via PEP:Pyr PTS (periplasm), encoded by (k141_766_1 and k141_955_3) or (k141_700_2 and k141_766_1 and k141_955_3) or (k141_766_1 and k141_955_2 and k141_955_3) or (k141_700_2 and k141_766_1 and k141_955_2 and k141_955_3) or (k141_902_6 and k141_902_7 and k141_902_8 and k141_955_3) or (k141_902_6 and k141_902_7 and k141_902_8 and k141_955_2 and k141_955_3).
- D-Glucose [periplasm] + H+ [periplasm] → D-Glucose [cytosol] + H+ [cytosol]. D-glucose transport in via proton symport (periplasm), encoded by k141_490_96 or k141_855_1.
- ATP [cytosol] + L-Glutamine [periplasm] + H2O [cytosol] → ADP [cytosol] + L-Glutamine [cytosol] + H+ [cytosol] + Phosphate [cytosol]. L-glutamine transport via ABC system (periplasm) (EC 3.6.3.21), encoded by (k141_132_1 and k141_132_2) or (k141_132_1 and k141_132_2 and k141_275_9).
- ATP [cytosol] + L-Glutamate [periplasm] + H2O [cytosol] → ADP [cytosol] + L-Glutamate [cytosol] + H+ [cytosol] + Phosphate [cytosol]. L-glutamate transport via ABC system (periplasm) (EC 3.6.3.21), encoded by k141_560_4 or (k141_132_2 and k141_560_4) or (k141_132_2 and k141_169_4 and k141_560_2) or (k141_275_10 and k141_560_2 and k141_560_4).
- 4-Aminobutanoate [cytosol] + L-Glutamate [periplasm] ⇌ 4-Aminobutanoate [periplasm] + L-Glutamate [cytosol]. 4-aminobutyrate/glutamate antiport (periplasm), encoded by k141_600_2.
- 4-Aminobutanoate [periplasm] + H+ [periplasm] → 4-Aminobutanoate [cytosol] + H+ [cytosol]. 4-aminobutyrate transport in via proton symport (periplasm), encoded by k141_103_20.
- L-Glutamate [periplasm] + H+ [periplasm] → L-Glutamate [cytosol] + H+ [cytosol]. L-glutamate transport via proton symport, reversible (periplasm), encoded by k141_561_3 or k141_627_70.
- L-Glutamate [periplasm] + Sodium [periplasm] → L-Glutamate [cytosol] + Sodium [cytosol]. Na+/glutamate symport (periplasm), encoded by k141_561_3.
- D-Glyceraldehyde [periplasm] ⇌ D-Glyceraldehyde [cytosol]. Glyceraldehyde facilitated diffusion (periplasm), encoded by k141_908_45.
- ATP [cytosol] + Glycerol 2-phosphate [periplasm] + H2O [cytosol] → ADP [cytosol] + Glycerol 2-phosphate [cytosol] + H+ [cytosol] + Phosphate [cytosol]. Sn-Glycerol 2-phosphate transport via ABC system (periplasm), encoded by k141_283_4 and k141_946_4.
- ATP [cytosol] + Glycerol 3-phosphate [periplasm] + H2O [cytosol] → ADP [cytosol] + Glycerol 3-phosphate [cytosol] + H+ [cytosol] + Phosphate [cytosol]. Sn-Glycerol 3-phosphate transport via ABC system (periplasm) (EC 3.6.3.20), encoded by (k141_283_4 and k141_946_4) or (k141_242_2 and k141_283_4 and k141_946_4).
- Glycolate [periplasm] + H+ [periplasm] → Glycolate [cytosol] + H+ [cytosol]. Glycolate transport via proton symport, reversible (periplasm), encoded by k141_714_31.
- Glycerol [cytosol] ⇌ Glycerol [periplasm]. Glycerol transport via channel (periplasm), encoded by k141_908_45 (can also be spontaneous).
- Guanine [periplasm] + H+ [periplasm] → Guanine [cytosol] + H+ [cytosol]. Guanine transport in via proton symport (periplasm), encoded by k141_415_10 or k141_675_16 or k141_717_3.
- Guanine [periplasm] ⇌ Guanine [cytosol]. Guanine transport via diffusion (periplasm), encoded by k141_415_10 or k141_675_16.
- Bicarbonate [periplasm] + Sodium [periplasm] → Bicarbonate [cytosol] + Sodium [cytosol]. Bicarbonate transport (Na/HCO3 cotransport periplasme), encoded by k141_681_2.
- H2O [periplasm] ⇌ H2O [cytosol]. H2O transport via diffusion (periplasm), encoded by k141_908_45 (can also be spontaneous).
- Hydrogen [periplasm] ⇌ Hydrogen [cytosol]. Hydrogen transport diffusion (periplasm), encoded by (k141_733_35 and k141_733_37) (can also be spontaneous).
- Mercury charged 2 [periplasm] → Mercury charged 2 [cytosol]. Mercury  Hg2  transport via diffusion  periplasm to cytoplasm, no gene assigned.
- ATP [cytosol] + H2O [cytosol] + L-Histidine [periplasm] → ADP [cytosol] + H+ [cytosol] + L-Histidine [cytosol] + Phosphate [cytosol]. L-histidine transport via ABC system (periplasm) (EC 3.6.3.21), encoded by (k141_306_5 and k141_346_9) or (k141_132_2 and k141_169_4 and k141_560_2) or (k141_275_10 and k141_400_2 and k141_400_3).
- H+ [periplasm] + L-Histidine [periplasm] → H+ [cytosol] + L-Histidine [cytosol]. L-histidine reversible transport via proton symport (periplasm), encoded by k141_125_8 or k141_275_11 or k141_577_3 or k141_981_9.
- H+ [periplasm] + Hypoxanthine [periplasm] → H+ [cytosol] + Hypoxanthine [cytosol]. Hypoxanthine transport in via proton symport (periplasm), encoded by k141_415_10.
- Hypoxanthine [periplasm] ⇌ Hypoxanthine [cytosol]. Hypoxanthine transport (periplasm), encoded by k141_415_10.
- H+ [periplasm] + Indole [periplasm] → H+ [cytosol] + Indole [cytosol]. Indole transport via proton symport, irreversible (periplasm), encoded by k141_327_30 or (k141_327_30 and k141_354_11) or (k141_327_30 and k141_760_15).
- L-alanine-L-glutamate [periplasm] + H+ [periplasm] → L-alanine-L-glutamate [cytosol] + H+ [cytosol]. L-alanyl-L-glutamate transport in via proton symport (periplasm), encoded by k141_779_15.
- H+ [periplasm] + L-Lyxose [periplasm] → H+ [cytosol] + L-Lyxose [cytosol]. L-Lyxose transport via proton symport (periplasm), encoded by k141_470_33.
- H+ [periplasm] + L-Lactate [periplasm] → H+ [cytosol] + L-Lactate [cytosol]. L-lactate reversible transport via proton symport (periplasm), encoded by k141_714_31.
- ATP [cytosol] + H2O [cytosol] + Maltohexaose [periplasm] → ADP [cytosol] + H+ [cytosol] + Maltohexaose [cytosol] + Phosphate [cytosol]. Maltohexaose transport via ABC system (periplasm), encoded by k141_283_4 or (k141_283_4 and k141_826_1) or (k141_283_4 and k141_829_2).
- ATP [cytosol] + H2O [cytosol] + Maltose [periplasm] → ADP [cytosol] + H+ [cytosol] + Maltose [cytosol] + Phosphate [cytosol]. Maltose transport via ABC system (periplasm) (EC 3.6.3.19), encoded by k141_283_4 or (k141_283_4 and k141_826_1) or (k141_283_4 and k141_829_2).
- Maltose [periplasm] + Phosphoenolpyruvate [cytosol] → Maltose 6'-phosphate [cytosol] + Pyruvate [cytosol]. Maltose transport via PEP:Pyr PTS (periplasm), encoded by (k141_766_1 and k141_955_3) or (k141_766_1 and k141_955_2 and k141_955_3) or (k141_700_2 and k141_766_1 and k141_955_2 and k141_955_3).
- 2 H+ [periplasm] + L-Malate [periplasm] → 2 H+ [cytosol] + L-Malate [cytosol]. Malate transport via proton symport (2 H) (periplasm), encoded by k141_937_1.
- 3 H+ [periplasm] + L-Malate [periplasm] → 3 H+ [cytosol] + L-Malate [cytosol]. Malate transport via proton symport (3 H) (periplasm), encoded by k141_782_17.
- 2(alpha-D-Mannosyl)-D-glycerate [periplasm] + Phosphoenolpyruvate [cytosol] → 2(alpha-D-Mannosyl-6-phosphate)-D-glycerate [cytosol] + Pyruvate [cytosol]. 2-O-alpha-mannosyl-D-glycerate transport via PEP:Pyr PTS (periplasm), encoded by k141_336_2 and k141_955_2 and k141_955_3.
- D-Mannose [periplasm] + Phosphoenolpyruvate [cytosol] → D-Mannose 6-phosphate [cytosol] + Pyruvate [cytosol]. D-mannose transport via PEP:Pyr PTS (periplasm), encoded by (k141_902_6 and k141_902_7 and k141_902_8 and k141_955_3) or (k141_902_6 and k141_902_7 and k141_902_8 and k141_955_2 and k141_955_3).
- Methanol [periplasm] ⇌ Methanol [cytosol]. Methanol reversible transport via diffusion (periplasm), spontaneous (no gene).
- ATP [cytosol] + H2O [cytosol] + D-Methionine [periplasm] → ADP [cytosol] + H+ [cytosol] + D-Methionine [cytosol] + Phosphate [cytosol]. D-methionine transport via ABC system (periplasm), encoded by (k141_148_5 and k141_980_3) or (k141_148_4 and k141_148_5 and k141_148_6) or (k141_148_5 and k141_148_6 and k141_980_1) or (k141_148_5 and k141_980_1 and k141_980_3) or (k141_148_6 and k141_980_1 and k141_980_2).